A KEGG organism pathway
Organism: Phaeobacter inhibens 2.10 (Prokaryotes > Bacteria > Alphaproteobacteria > Phaeobacter)
Projected from a reference pathway through KEGG orthologs, so not all of it need apply to this organism.

[Reactions]
  UDP-glucose <=> UDP-glucuronate. UDP-glucose + H2O + 2 NAD+ <=> UDP-glucuronate + 2 NADH + 2 H+ (R00286, EC 1.1.1.22). Catalysed by UDPglucose 6-dehydrogenase: ugd (PGA2_71p470).
  D-Xylulose <=> D-Xylulose 5-phosphate. ATP + D-Xylulose <=> ADP + D-Xylulose 5-phosphate (R01639, EC 2.7.1.17). Catalysed by xylulokinase: xylB (PGA2_c13910).
  D-Glucose 1-phosphate => UDP-glucose. UTP + D-Glucose 1-phosphate <=> Diphosphate + UDP-glucose (R00289, EC 2.7.7.9). Catalysed by UTP--glucose-1-phosphate uridylyltransferase: celA (PGA2_c32690).
  2,5-Dioxopentanoate => 2-Oxoglutarate. 2,5-Dioxopentanoate + NAD+ + H2O <=> 2-Oxoglutarate + NADH + H+ (R11768, EC 1.2.1.-). Catalysed by alpha-ketoglutaric semialdehyde dehydrogenase: PGA2_239p1640, PGA2_c04690.
  D-Xylose <=> D-Xylulose (R01432, EC 5.3.1.5). Catalysed by xylose isomerase: xylA (PGA2_c13900).
  D-Ribulose 5-phosphate <=> D-Xylulose 5-phosphate (R01529, EC 5.1.3.1). Catalysed by ribulose-phosphate 3-epimerase: rpe (PGA2_c03720).
  D-Ribulose 1-phosphate <=> Glycerone phosphate + Glycolaldehyde (R12696, EC 4.1.2.17). Catalysed by L-fuculose-phosphate aldolase: PGA2_c16080.

The pathway described above: Pentose and glucuronate interconversions - Phaeobacter inhibens 2.10
KEGG pathway pgl00040
Class: Metabolism > Carbohydrate metabolism
